A KEGG organism pathway
Organism: Saccharolobus solfataricus 98/2 (Prokaryotes > Archaea > Thermoproteota > Saccharolobus)
Projected from a reference pathway through KEGG orthologs, so not all of it need apply to this organism.

Genes:
  Ssol_2023: translation initiation factor 2, alpha subunit [K03237]
  Ssol_0190: Translation initiation factor IF2/IF5 [K03238]
  Ssol_1389: protein synthesis factor GTP-binding protein [K03242]
  Ssol_R0015: tRNA-Met [K14230]
  Ssol_R0030: tRNA-Met [K14230]
  Ssol_R0036: tRNA-Met [K14230]
  Ssol_0790: thermosome [K04077; EC 5.6.1.7]
  Ssol_1258: thermosome [K04077; EC 5.6.1.7]
  Ssol_1851: thermosome [K04077; EC 5.6.1.7]

The pathway described above: Integrated stress response (ISR) signaling pathway - Saccharolobus solfataricus 98/2
KEGG pathway sol04156
Class: Cellular Processes > Cell growth and death
